Organism: Mus musculus
Category: Metabolite Pathway / Metabolic
Propagated by homology from SMP0035655

## Description
A triglyceride (TG, triacylglycerol, TAG, or triacylglyceride) is an ester derived from glycerol and three fatty acids. Triglycerides are the main constituents of body fat in humans and other animals, as well as vegetable fat. They are also present in the blood to enable the bidirectional transference of adipose fat and blood glucose from the liver, and are a major component of human skin oils (Wikipedia). De novo biosynthesis of triglycerides is also known as the phosphatidic acid pathway, and it is mainly associated with the liver and adipose tissue. All membrane-localized enzymes are coloured dark green in the image. First, dihydroxyacetone phosphate (or glycerone phosphate) from glycolysis is used by the cytosolic enzyme glycerol-3-phosphate dehydrogenase [NAD(+)] to synthesize sn-glycerol 3-phosphate. Second, the mitochondrial outer membrane enzyme glycerol-3-phosphate acyltransferase esterifies an acyl-group to the sn-1 position of sn-glycerol 3-phosphate to form 1-acyl-sn-glycerol 3-phosphate (lysophosphatidic acid or LPA). The next three steps are localized to the endoplasmic reticulum membrane. The enzyme 1-acyl-sn-glycerol-3-phosphate acyltransferase converts LPA into phosphatidic acid (1,2-diacyl-sn-glycerol 3-phosphate) by esterifying an acyl-group to the sn-2 position of the glycerol backbone. Next, magnesium-dependent phosphatidate phosphatase catalyzes the conversion of phosphatidic acid into diacylglycerol. Last, the enzyme diacylglycerol O-acyltransferase synthesizes triacylglycerol from diacylglycerol and a fatty acyl-CoA.

## Steps
1. NADH + Dihydroxyacetone phosphate + Hydrogen Ion => NAD + Glycerol 3-phosphate; enzyme: Glycerol-3-phosphate dehydrogenase [NAD(+)], cytoplasmic (Gpd1)
2. Heneicosanoyl-CoA + Glycerol 3-phosphate => Coenzyme A + LPA(21:0/0:0); enzyme: Glycerol-3-phosphate acyltransferase 1, mitochondrial (Gpam)
3. Transport: LPA(21:0/0:0) [Mitochondrial Outer Membrane] => LPA(21:0/0:0) [Endoplasmic Reticulum Membrane]
4. LPA(21:0/0:0) + Anteisopentacosanoyl-CoA => Coenzyme A + PA(21:0/a-25:0); enzyme: 1-acyl-sn-glycerol-3-phosphate acyltransferase beta (Agpat2)
5. Water + PA(21:0/a-25:0) => DG(21:0/a-25:0/0:0) + Phosphate; enzyme: Phosphatidate phosphatase LPIN1 (Lpin1)
6. Isohexadecanoyl-CoA + DG(21:0/a-25:0/0:0) => Coenzyme A + TG(21:0/a-25:0/i-16:0); enzyme: Diacylglycerol O-acyltransferase 1 (Dgat1)

## Linked pathways
Glycolysis via Dihydroxyacetone phosphate

## Proteins
Diacylglycerol O-acyltransferase 1 (Dgat1, Q9Z2A7); Glycerol-3-phosphate acyltransferase 1, mitochondrial (Gpam, Q61586); Phosphatidate phosphatase LPIN1 (Lpin1, Q91ZP3); 1-acyl-sn-glycerol-3-phosphate acyltransferase beta (Agpat2, Q8K3K7); Glycerol-3-phosphate dehydrogenase [NAD(+)], cytoplasmic (Gpd1, P13707)

## Metabolites
Anteisopentacosanoyl-CoA; Coenzyme A; DG(21:0/a-25:0/0:0); Dihydroxyacetone phosphate; Glycerol 3-phosphate; Heneicosanoyl-CoA; Hydrogen Ion; Isohexadecanoyl-CoA; LPA(21:0/0:0); NAD; NADH; PA(21:0/a-25:0); Phosphate; TG(21:0/a-25:0/i-16:0); Water

## References
PMID 8944226, PMID 3027100, PMID 3755721, PMID 3015943, PMID 11792863, PMID 11138012, PMID 16141072

Pathway: De Novo Triacylglycerol Biosynthesis TG(21:0/a-25:0/i-16:0) (SMP0102362, PW103402)